Purine and Pyrimidine Biosynthesis in an organism or community that the file does not name
Subsystem of model_PCC7942_3HPP_SER_DEL_SOLARIS (yazid-hoblos/SOLARIS), a genome-scale metabolic model of an organism or community that the file does not name. It holds 22 reactions and 23 genes.
The model file names no subsystems; reactions are grouped by the subsystem or pathway that their identifiers have in BiGG, VMH, KEGG or MetaCyc, so a group may be only a fragment of its pathway.

reaction | equation | compartment | EC | gene rule | PMID
IMP dehydrogenase | H2O + IMP + Nicotinamide adenine dinucleotide => H+ + Nicotinamide adenine dinucleotide - reduced + Xanthosine 5'-phosphate | cytosol | 1.1.1.205 | SYNPCC7942_RS09290 | -
GMP synthase | ATP + L-Glutamine + H2O + Xanthosine 5'-phosphate <=> AMP + L-Glutamate + GMP + 2 H+ + Diphosphate | cytosol | 6.3.5.2 | SYNPCC7942_RS00960 | -
Dihydoorotic acid dehydrogenase (plastoquinone) | (S)-Dihydroorotate [cytosol] + Plastoquinone [thylakoid membrane] => Orotate [cytosol] + Plastoquinol [thylakoid membrane] | several | - | SYNPCC7942_RS01475 | -
Orotate phosphoribosyltransferase | Orotidine 5'-phosphate + Diphosphate <=> Orotate + 5-Phospho-alpha-D-ribose 1-diphosphate | cytosol | 2.4.2.10 | SYNPCC7942_RS13200 | -
Glutamine phosphoribosyldiphosphate amidotransferase | L-Glutamine + H2O + 5-Phospho-alpha-D-ribose 1-diphosphate => L-Glutamate + Diphosphate + 5-Phospho-beta-D-ribosylamine | cytosol | 2.4.2.14 | SYNPCC7942_RS00020 | -
Phosphoribosylglycinamide synthase | ATP + Glycine + 5-Phospho-beta-D-ribosylamine => ADP + N1-(5-Phospho-D-ribosyl)glycinamide + H+ + Phosphate | cytosol | 6.3.4.13 | SYNPCC7942_RS04760 | -
Phosphoribosylglycinamide formyltransferase | 10-Formyltetrahydrofolate + N1-(5-Phospho-D-ribosyl)glycinamide => N2-Formyl-N1-(5-phospho-D-ribosyl)glycinamide + H+ + 5,6,7,8-Tetrahydrofolate | cytosol | 2.1.2.2 | SYNPCC7942_RS04925 | -
Phosphoribosylformylglycinamidine synthase | ATP + N2-Formyl-N1-(5-phospho-D-ribosyl)glycinamide + L-Glutamine + H2O => ADP + 2-(Formamido)-N1-(5-phospho-D-ribosyl)acetamidine + L-Glutamate + H+ + Phosphate | cytosol | 6.3.5.3 | SYNPCC7942_RS00015 and SYNPCC7942_RS04230 and SYNPCC7942_RS04235 | -
Phosphoribosylaminoimidazole synthase | ATP + 2-(Formamido)-N1-(5-phospho-D-ribosyl)acetamidine => ADP + 5-amino-1-(5-phospho-D-ribosyl)imidazole + 2 H+ + Phosphate | cytosol | 6.3.3.1 | SYNPCC7942_RS04395 | -
Phosphoribosylaminoimidazole carboxylase | 5-amino-1-(5-phospho-D-ribosyl)imidazole + ATP + Bicarbonate => 5-phosphoribosyl-5-carboxyaminoimidazole + ADP + H+ + Phosphate | cytosol | 6.3.4.18 | SYNPCC7942_RS07305 | -
Phosphoribosylaminoimidazole carboxylase (mutase rxn) | 5-amino-1-(5-phospho-D-ribosyl)imidazole-4-carboxylate <=> 5-phosphoribosyl-5-carboxyaminoimidazole | cytosol | 5.4.99.18 | SYNPCC7942_RS02255 | -
GAR transformylase-T | ATP + Formate + N1-(5-Phospho-D-ribosyl)glycinamide => ADP + N2-Formyl-N1-(5-phospho-D-ribosyl)glycinamide + H+ + Phosphate | cytosol | 2.1.2.- | SYNPCC7942_RS03015 | -
Orotidine-5'-phosphate decarboxylase | H+ + Orotidine 5'-phosphate => CO2 + UMP | cytosol | 4.1.1.23 | SYNPCC7942_RS13055 | -
Dihydroorotase | (S)-Dihydroorotate + H2O <=> N-Carbamoyl-L-aspartate + H+ | cytosol | 3.5.2.3 | SYNPCC7942_RS02485 | -
Aspartate carbamoyltransferase | L-Aspartate + Carbamoyl phosphate <=> N-Carbamoyl-L-aspartate + H+ + Phosphate | cytosol | 2.1.3.2 | SYNPCC7942_RS02475 and SYNPCC7942_RS03430 | -
IMP cyclohydrolase | H2O + IMP <=> 5-Formamido-1-(5-phospho-D-ribosyl)imidazole-4-carboxamide | cytosol | 2.1.2.3, 3.5.4.10 | SYNPCC7942_RS02020 | -
Phosphoribosylaminoimidazolesuccinocarboxamide synthase | 5-amino-1-(5-phospho-D-ribosyl)imidazole-4-carboxylate + L-Aspartate + ATP <=> (S)-2-[5-Amino-1-(5-phospho-D-ribosyl)imidazole-4-carboxamido]succinate + ADP + H+ + Phosphate | cytosol | 6.3.2.6 | SYNPCC7942_RS04770 | -
Adenylosuccinate lyase | (S)-2-[5-Amino-1-(5-phospho-D-ribosyl)imidazole-4-carboxamido]succinate <=> 5-Amino-1-(5-Phospho-D-ribosyl)imidazole-4-carboxamide + Fumarate | cytosol | 4.3.2.2 | SYNPCC7942_RS01605 | -
Phosphoribosylaminoimidazolecarboxamide formyltransferase | 10-Formyltetrahydrofolate + 5-Amino-1-(5-Phospho-D-ribosyl)imidazole-4-carboxamide => 5-Formamido-1-(5-phospho-D-ribosyl)imidazole-4-carboxamide + 5,6,7,8-Tetrahydrofolate | cytosol | 2.1.2.3 | SYNPCC7942_RS02020 | -
Adenylosuccinate synthase | L-Aspartate + GTP + IMP => N6-(1,2-Dicarboxyethyl)-AMP + GDP + 2 H+ + Phosphate | cytosol | 6.3.4.4 | SYNPCC7942_RS12245 | -
Adenylsuccinate lyase | N6-(1,2-Dicarboxyethyl)-AMP => AMP + Fumarate | cytosol | 4.3.2.2 | SYNPCC7942_RS01605 | -
CTP synthase (glutamine) | ATP + L-Glutamine + H2O + UTP => ADP + CTP + L-Glutamate + 2 H+ + Phosphate | cytosol | 6.3.4.2 | SYNPCC7942_RS09920 | -

Genes: SYNPCC7942_RS09290, SYNPCC7942_RS07305, SYNPCC7942_RS01475, SYNPCC7942_RS04925, SYNPCC7942_RS02020, SYNPCC7942_RS04760, SYNPCC7942_RS13055, SYNPCC7942_RS01605, SYNPCC7942_RS04395, SYNPCC7942_RS02485, SYNPCC7942_RS02255, SYNPCC7942_RS03015, SYNPCC7942_RS02475, SYNPCC7942_RS03430, SYNPCC7942_RS04770, SYNPCC7942_RS00015, SYNPCC7942_RS04230, SYNPCC7942_RS04235, SYNPCC7942_RS00020, SYNPCC7942_RS00960, SYNPCC7942_RS13200, SYNPCC7942_RS12245, SYNPCC7942_RS09920